Path2Models BMID000000141198: Lipopolysaccharide biosynthesis
Organism: Corynebacterium aurimucosum (strain ATCC 700975 / DSM 44827 / CN-1)
1 reaction and 2 genes.
The model assigns no subsystems; reactions are grouped by the KEGG pathway of their KEGG reaction, so a group may be only a fragment of its pathway. Arrows are two-way because the pipeline did not curate directions.

1. R05146 (MNXR37169_i), EC 2.3.1.-
   (KDO)2-(lauroyl)-lipid IVA + holo-[acyl-carrier protein] ⇌ a dodecanoyl-[acp] + (KDO)2-lipid IVA  (intracellular)
   Genes: CAURI_RS07465 or MetaCyc_GMCS_2151_MONOMER

Genes: CAURI_RS07465, MetaCyc_GMCS_2151_MONOMER